One subsystem of Path2Models BMID000000141042, a genome-scale metabolic model of Pseudomonas fluorescens F113: 12 reactions and 26 genes.
The model assigns no subsystems; reactions are grouped by the KEGG pathway of their KEGG reaction, so a group may be only a fragment of its pathway. Arrows are two-way because the pipeline did not curate directions.

1. R07765, EC 1.3.1.93
   H(+) + NADH(2-) + (2E)-Octadecenoyl-[acp] ⇌ Octadecanoyl-[acyl-carrier protein] + NAD(+)  (intracellular)
   Genes: PSF113_3618

2. R07764, EC 4.2.1.134
   H2O + (2E)-Octadecenoyl-[acp] ⇌ 3-Hydroxyoctadecanoyl-[acp]  (intracellular)
   Genes: PSF113_1144

3. R07763, EC 1.1.1.100
   H(+) + 3-Oxostearoyl-[acp] + NADPH ⇌ 3-Hydroxyoctadecanoyl-[acp] + NADP(+)  (intracellular)
   Genes: PSF113_0272 or PSF113_0459 or PSF113_0675 or PSF113_0826 or PSF113_0832 or PSF113_2535 or PSF113_2891 or PSF113_4067 or PSF113_4147 or PSF113_4551

4. R07759, EC 1.1.1.-, 1.1.1.211, 1.1.1.330
   H(+) + 3-oxooctadecanoyl-CoA(4-) + NADPH ⇌ 3-hydroxyoctadecanoyl-CoA(4-) + NADP(+)  (intracellular)
   Genes: PSF113_0272 or PSF113_0459 or PSF113_0675 or PSF113_0826 or PSF113_0832 or PSF113_2535 or PSF113_2891 or PSF113_4067 or PSF113_4147 or PSF113_4551

5. R07760, EC 4.2.1.-, 4.2.1.134, 4.2.1.17, 4.2.1.74
   H2O + trans-2-octadecenoyl-CoA(4-) ⇌ 3-hydroxyoctadecanoyl-CoA(4-)  (intracellular)

6. R07762, EC 2.3.1.179, 2.3.1.199, 2.3.1.41
   CO(2) + 3-Oxostearoyl-[acp] + holo-[acyl-carrier protein] ⇌ carboxyacetyl-[acyl-carrier protein] + palmitoyl-[acyl-carrier protein]  (intracellular)
   Genes: PSF113_0458 or PSF113_2733 or PSF113_4145 or PSF113_0461 or PSF113_2888 or PSF113_4225

7. R07951, EC 4.2.1.-
   H2O + (2E,6Z,9Z,12Z,15Z,18Z)-Tetracosahexa-2,6,9,12,15,18-enoyl-CoA ⇌ (6Z,9Z,12Z,15Z,18Z)-3-Hydroxytetracosapenta-6,9,12,15,18-enoyl-CoA  (intracellular)
   Genes: PSF113_3988 or PSF113_4100

8. Palmitoyl-CoA hydrolase, EC 3.1.2.2, 3.1.2.22
   H2O + palmitoyl-CoA ⇌ H(+) + palmitate + CoA  (intracellular)
   Genes: PSF113_0111 or PSF113_5103 or PSF113_1683 or PSF113_1301 or PSF113_1302

9. Stearoyl-CoA hydrolase, EC 3.1.2.2, 3.1.2.20
   H2O + stearoyl-CoA(4-) ⇌ H(+) + CoA + stearate  (intracellular)
   Genes: PSF113_5103 or PSF113_1683

10. R07935, EC 4.2.1.-, 4.2.1.74
   H2O + (2E,6Z,9Z,12Z,15Z,18Z,21Z)-Tetracosahepta-2,6,9,12,15,18,21-enoyl- CoA ⇌ (6Z,9Z,12Z,15Z,18Z,21Z)-3-Hydroxytetracosahexa-6,9,12,15,18,21- enoyl-CoA  (intracellular)
   Genes: PSF113_3988 or PSF113_4100

11. steroyl-CoA,hydrogen-donor:oxygen oxidoreductase, EC 1.14.19.1
   2 H(+) + 2 ferrocytochrome b5 + stearoyl-CoA(4-) + dioxygen ⇌ 2 ferricytochrome b5 + 2 H2O + oleoyl-CoA(4-)  (intracellular)
   Genes: MetaCyc_GJXA_199_MONOMER

12. Oleoyl-CoA hydrolase, EC 3.1.2.-, 3.1.2.2, 3.1.2.20
   H2O + oleoyl-CoA(4-) ⇌ H(+) + CoA + oleate  (intracellular)
   Genes: PSF113_5103 or PSF113_1683

Genes: PSF113_3618, PSF113_1144, PSF113_0458, PSF113_2733, PSF113_4145, PSF113_0461, PSF113_2888, PSF113_4225, PSF113_0272, PSF113_0459, PSF113_0675, PSF113_0826, PSF113_0832, PSF113_2535, PSF113_2891, PSF113_4067, PSF113_4147, PSF113_4551, PSF113_3988, PSF113_4100, PSF113_0111, PSF113_5103, PSF113_1683, PSF113_1301, PSF113_1302, MetaCyc_GJXA_199_MONOMER

Subsystem: Biosynthesis of unsaturated fatty acids